1685.0 (lanl/friendlyNets): Exchange and demand reactions
Organism: Bifidobacterium breve
70 reactions.

Boundary reactions, extracellular space, both ways: L-methionine R-oxide; Pb; PPi; H+; Salicin; L-Proline; Na+; Cd2+; GLUM; D-Fructose; H2O; Cu2+; L-Leucine; D-Mannitol; Cys-Gly; NH3; Ni2+; Fe2+; Maltose; K+; Glycerol; Phosphate; L-Methionine; Zn2+; Sucrose; Dulcose; L-Arginine; D-Methionine; N-Acetyl-D-glucosamine; Gly-Cys; Ursin; XAN; Riboflavin; Amylotriose; Sorbitol; D-Mannose; L-Tryptophan; Mn2+; L-Methionine S-oxide; Cl-; Hg2+; D-Glucose; TRHL; D-Ribose; L-Fucose; Maltohexaose; L-Tyrosine; L-Isoleucine; BIOT; L-Valine; Thiamin; L-Phenylalanine; Ala-Ala; Mg; fe3; O2; CO2.

Boundary reactions, cytosol, leaves the system: Biomass; glycogen(n-1); S-Adenosyl-4-methylthio-2-oxobutanoate.

Boundary reactions, extracellular space, enters the system: Folate; GSH; Co2+; Ca2+; Ala-His; 8-Amino-7-oxononanoate; Heme; Dephospho-CoA; 1,2-Diacyl-sn-glycerol dioctadecanoyl.

Boundary reactions, extracellular space, leaves the system: 7-8-Diaminononanoate.